De Novo Triacylglycerol Biosynthesis TG(16:0/18:3(6Z,9Z,12Z)/22:4(7Z,10Z,13Z,16Z)) (SMP0074026, PW075042)

Organism: Bos taurus
Category: Metabolic

Description
A triglyceride (TG, triacylglycerol, TAG, or triacylglyceride) is an ester derived from glycerol and three fatty acids. Triglycerides are the main constituents of body fat in humans and other animals, as well as vegetable fat. They are also present in the blood to enable the bidirectional transference of adipose fat and blood glucose from the liver, and are a major component of human skin oils (Wikipedia). De novo biosynthesis of triglycerides is also known as the phosphatidic acid pathway, and it is mainly associated with the liver and adipose tissue. All membrane-localized enzymes are coloured dark green in the image. First, dihydroxyacetone phosphate (or glycerone phosphate) from glycolysis is used by the cytosolic enzyme glycerol-3-phosphate dehydrogenase [NAD(+)] to synthesize sn-glycerol 3-phosphate. Second, the mitochondrial outer membrane enzyme glycerol-3-phosphate acyltransferase esterifies an acyl-group to the sn-1 position of sn-glycerol 3-phosphate to form 1-acyl-sn-glycerol 3-phosphate (lysophosphatidic acid or LPA). The next three steps are localized to the endoplasmic reticulum membrane. The enzyme 1-acyl-sn-glycerol-3-phosphate acyltransferase converts LPA into phosphatidic acid (1,2-diacyl-sn-glycerol 3-phosphate) by esterifying an acyl-group to the sn-2 position of the glycerol backbone. Next, magnesium-dependent phosphatidate phosphatase catalyzes the conversion of phosphatidic acid into diacylglycerol. Last, the enzyme diacylglycerol O-acyltransferase synthesizes triacylglycerol from diacylglycerol and a fatty acyl-CoA.

Reactions
1. NADH + Dihydroxyacetone phosphate + Hydrogen Ion => NAD + Glycerol 3-phosphate; catalyst: Glycerol-3-phosphate dehydrogenase [NAD(+)], cytoplasmic (GPD1)
2. Palmityl-CoA + Glycerol 3-phosphate => Coenzyme A + LPA(16:0/0:0); catalyst: Dihydroxyacetone phosphate acyltransferase (GNPAT)
3. Transport: LPA(16:0/0:0) [Mitochondrial Outer Membrane] => LPA(16:0/0:0) [Endoplasmic Reticulum Membrane]
4. LPA(16:0/0:0) + gamma-Linolenoyl-CoA => Coenzyme A + PA(16:0/18:3(6Z,9Z,12Z)); catalyst: 1-acyl-sn-glycerol-3-phosphate acyltransferase alpha (AGPAT1)
5. PA(16:0/18:3(6Z,9Z,12Z)) + Water => DG(16:0/18:3(6Z,9Z,12Z)/0:0) + Phosphate; catalyst: Lipin 1 (LPIN1)
6. DG(16:0/18:3(6Z,9Z,12Z)/0:0) + Adrenoyl-CoA => Coenzyme A + TG(16:0/18:3(6Z,9Z,12Z)/22:4(7Z,10Z,13Z,16Z)); catalyst: Diacylglycerol O-acyltransferase 1 (DGAT1)

Linked pathways
Glycolysis via Dihydroxyacetone phosphate

Proteins
Glycerol-3-phosphate dehydrogenase [NAD(+)], cytoplasmic (GPD1, Q5EA88); Dihydroxyacetone phosphate acyltransferase (GNPAT, A4IF87); Lipin 1 (LPIN1, E1BPE8); Diacylglycerol O-acyltransferase 1 (DGAT1, Q8MK44); 1-acyl-sn-glycerol-3-phosphate acyltransferase alpha (AGPAT1, Q95JH2)

Metabolites
Adrenoyl-CoA; Coenzyme A; DG(16:0/18:3(6Z,9Z,12Z)/0:0); Dihydroxyacetone phosphate; Glycerol 3-phosphate; Hydrogen Ion; LPA(16:0/0:0); NAD; NADH; PA(16:0/18:3(6Z,9Z,12Z)); Palmityl-CoA; Phosphate; TG(16:0/18:3(6Z,9Z,12Z)/22:4(7Z,10Z,13Z,16Z)); Water; gamma-Linolenoyl-CoA